One subsystem of Path2Models BMID000000142133, a genome-scale metabolic model of Caldisphaera lagunensis (strain DSM 15908 / JCM 11604 / IC-154): 26 reactions and 19 genes.
The model assigns no subsystems; reactions are grouped by the KEGG pathway of their KEGG reaction, so a group may be only a fragment of its pathway. Arrows are two-way because the pipeline did not curate directions.

1. L-serine hydro-lyase [adding 1-C-(indol-3-yl)glycerol 3-phosphate; L-tryptophan and glyceraldehyde-3-phosphate-forming], EC 4.2.1.20
   H2O + D-glyceraldehyde 3-phosphate + L-tryptophan zwitterion <=> L-serine + (1S,2R)-1-C-(indol-3-yl)glycerol 3-phosphate(2-)  (intracellular)
   Genes: trpA [Calag_0104] or CALAG_RS00495 [Calag_0105] or CALAG_RS03285 [Calag_0676]

2. (1S,2R)-1-C-(indol-3-yl)glycerol 3-phosphate D-glyceraldehyde-3-phosphate-lyase, EC 4.1.2.8, 4.2.1.20
   indole + D-glyceraldehyde 3-phosphate <=> (1S,2R)-1-C-(indol-3-yl)glycerol 3-phosphate(2-)  (intracellular)
   Genes: trpA [Calag_0104]

3. 1-(2-Carboxyphenylamino)-1-deoxy-D-ribulose-5-phosphate carboxy-lyase(cyclizing), EC 4.1.1.48
   H(+) + 1-(2-carboxylatophenylamino)-1-deoxy-D-ribulose 5-phosphate(3-) <=> CO(2) + H2O + (1S,2R)-1-C-(indol-3-yl)glycerol 3-phosphate(2-)  (intracellular)
   Genes: trpC [Calag_0099]

4. Prephenate:NAD+ oxidoreductase(decarboxylating), EC 1.3.1.12, 1.3.1.43, 1.3.1.52
   prephenate + NAD(+) <=> NADH(2-) + CO(2) + 3-(4-hydroxyphenyl)pyruvate  (intracellular)
   Genes: CALAG_RS03310 [Calag_0681]

5. L-tyrosine:2-oxoglutarate aminotransferase, EC 2.6.1.1, 2.6.1.5, 2.6.1.57, 2.6.1.9
   2-oxoglutarate + L-tyrosine zwitterion <=> 3-(4-hydroxyphenyl)pyruvate + L-glutamate  (intracellular)
   Genes: CALAG_RS03315 [Calag_0682] or CALAG_RS03835 [Calag_0788] or CALAG_RS05850 [Calag_1197]

6. Prephenate:NADP+ oxidoreductase(decarboxylating), EC 1.3.1.13, 1.3.1.43
   CO(2) + 3-(4-hydroxyphenyl)pyruvate + NADPH <=> NADP(+) + prephenate  (intracellular)
   Genes: CALAG_RS03310 [Calag_0681]

7. Shikimate:NADP+ 3-oxidoreductase, EC 1.1.1.25, 1.1.1.282
   H(+) + NADPH + 3-Dehydroshikimate <=> NADP(+) + shikimate  (intracellular)
   Genes: CALAG_RS00520 [Calag_0110]

8. ATP:shikimate 3-phosphotransferase, EC 2.7.1.71
   H(+) + 3-phosphoshikimate + ADP <=> ATP + shikimate  (intracellular)
   Genes: CALAG_RS00530 [Calag_0112]

9. Shikimate:pyrroloquinoline-quinone 3-oxidoreductase, EC 1.1.5.8, 1.1.99.25
   3-Dehydroshikimate + pyrroloquinoline quinol(3-) <=> pyrroloquinoline quinone + shikimate  (intracellular)
   Genes: CALAG_RS00520 [Calag_0110]

10. shikimate:NAD+ 3-oxidoreductase, EC 1.1.1.-, 1.1.1.25, 1.1.1.282
   H(+) + NADH(2-) + 3-Dehydroshikimate <=> shikimate + NAD(+)  (intracellular)
   Genes: CALAG_RS00520 [Calag_0110]

11. L-phenylalanine:NAD+ oxidoreductase (deaminating), EC 1.4.1.20, 1.4.1.9
   H2O + NAD(+) + L-phenylalanine <=> H(+) + NADH(2-) + NH4(+) + keto-phenylpyruvate  (intracellular)
   Genes: CALAG_RS03315 [Calag_0682] or CALAG_RS03835 [Calag_0788] or CALAG_RS05850 [Calag_1197]

12. chorismate pyruvate-lyase (amino-accepting; anthranilate-forming), EC 4.1.3.27
   H(+) + anthranilate + H2O + pyruvate <=> NH4(+) + chorismate(2-)  (intracellular)
   Genes: CALAG_RS00470 [Calag_0100] or CALAG_RS00475 [Calag_0101]

13. 5-O-(1-Carboxyvinyl)-3-phosphoshikimate phosphate-lyase (chorismate-forming), EC 4.2.3.5
   chorismate(2-) + phosphate <=> 5-O-(1-carboxylatovinyl)-3-phosphonatoshikimate  (intracellular)
   Genes: aroC [Calag_0111]

14. Phosphoenolpyruvate:3-phosphoshikimate 5-O-(1-carboxyvinyl)-transferase, EC 2.5.1.19
   3-phosphoshikimate + phosphoenolpyruvate <=> 5-O-(1-carboxylatovinyl)-3-phosphonatoshikimate + phosphate  (intracellular)
   Genes: CALAG_RS00535 [Calag_0113]

15. Chorismate pyruvate-lyase (amino-accepting), EC 4.1.3.27
   H(+) + anthranilate + pyruvate + L-glutamate <=> chorismate(2-) + L-glutamine zwitterion  (intracellular)
   Genes: CALAG_RS00470 [Calag_0100] or CALAG_RS00475 [Calag_0101]

16. L-Phenylalanine:oxygen oxidoreductase (deaminating), EC 1.4.3.2
   H2O + dioxygen + L-phenylalanine <=> NH4(+) + keto-phenylpyruvate + hydrogen peroxide  (intracellular)
   Genes: CALAG_RS03315 [Calag_0682] or CALAG_RS03835 [Calag_0788] or CALAG_RS05850 [Calag_1197]

17. L-Tyrosine:oxygen oxidoreductase (deaminating), EC 1.4.3.2
   H(+) + H2O + dioxygen + L-tyrosine zwitterion <=> H(+) + NH4(+) + 3-(4-hydroxyphenyl)pyruvate + hydrogen peroxide  (intracellular)
   Genes: CALAG_RS03315 [Calag_0682] or CALAG_RS03835 [Calag_0788] or CALAG_RS05850 [Calag_1197]

18. L-tyrosine:pyruvate aminotransferase, EC 2.6.1.58
   pyruvate + L-tyrosine zwitterion <=> 3-(4-hydroxyphenyl)pyruvate + L-alanine zwitterion  (intracellular)
   Genes: CALAG_RS03315 [Calag_0682] or CALAG_RS03835 [Calag_0788] or CALAG_RS05850 [Calag_1197]

19. L-phenylalanine:pyruvate aminotransferase, EC 2.6.1.58
   pyruvate + L-phenylalanine <=> keto-phenylpyruvate + L-alanine zwitterion  (intracellular)
   Genes: CALAG_RS03315 [Calag_0682] or CALAG_RS03835 [Calag_0788] or CALAG_RS05850 [Calag_1197]

20. L-Phenylalanine:2-oxoglutarate aminotransferase, EC 2.6.1.1, 2.6.1.24, 2.6.1.42, 2.6.1.5, 2.6.1.57, 2.6.1.58, 2.6.1.60, 2.6.1.7, 2.6.1.9
   2-oxoglutarate + L-phenylalanine <=> keto-phenylpyruvate + L-glutamate  (intracellular)
   Genes: CALAG_RS03315 [Calag_0682] or CALAG_RS03835 [Calag_0788] or CALAG_RS05850 [Calag_1197]

21. L-serine hydro-lyase (adding indole; L-tryptophan-forming), EC 4.2.1.122, 4.2.1.20
   H2O + L-tryptophan zwitterion <=> indole + L-serine  (intracellular)
   Genes: CALAG_RS00495 [Calag_0105] or CALAG_RS03285 [Calag_0676] or trpA [Calag_0104]

22. Phosphoenolpyruvate:D-erythrose-4-phosphate C-(1-carboxyvinyl)transferase (phosphate hydrolysing, 2-carboxy-2-oxoethyl-forming), EC 2.5.1.54, 4.1.2.15
   H2O + D-erythrose 4-phosphate(2-) + phosphoenolpyruvate <=> 7-phospho-2-dehydro-3-deoxy-D-arabino-heptonate + phosphate  (intracellular)
   Genes: aroF [Calag_0108]

23. 2-Dehydro-3-deoxy-D-arabino-heptonate 7-phosphate phosphate-lyase (cyclyzing), EC 4.2.3.4, 4.6.1.3
   (-)-3-dehydroquinate + phosphate <=> 7-phospho-2-dehydro-3-deoxy-D-arabino-heptonate  (intracellular)
   Genes: aroB [Calag_0109]

24. N-(5-Phospho-D-ribosyl)anthranilate:pyrophosphate phosphoribosyl-transferase, EC 2.4.2.18
   anthranilate + 5-phosphoribosyl diphosphate <=> diphosphate(3-) + N-(5-phosphonato-beta-D-ribosyl)anthranilate  (intracellular)
   Genes: trpD [Calag_0103]

25. N-(5-Phospho-beta-D-ribosyl)anthranilate ketol-isomerase, EC 5.3.1.24
   N-(5-phosphonato-beta-D-ribosyl)anthranilate <=> 1-(2-carboxylatophenylamino)-1-deoxy-D-ribulose 5-phosphate(3-)  (intracellular)
   Genes: trpF [Calag_0102]

26. 3-Dehydroquinate hydro-lyase, EC 4.2.1.10
   H2O + 3-Dehydroshikimate <=> (-)-3-dehydroquinate  (intracellular)
   Genes: CALAG_RS00540 [Calag_0114]

Genes: trpA, CALAG_RS00495, CALAG_RS03285, aroF, aroC, trpC, trpF, trpD, CALAG_RS00470, CALAG_RS00475, CALAG_RS03310, CALAG_RS00535, CALAG_RS00530, CALAG_RS00520, CALAG_RS00540, aroB, CALAG_RS03315, CALAG_RS03835, CALAG_RS05850

Subsystem: Phenylalanine, tyrosine and tryptophan biosynthesis